One subsystem of 1496.897.PATRIC.KEGGprot.bhi (csbl/cdifficile_diet_interactions), a genome-scale metabolic model of an organism or community that the file does not name: 9 reactions and 15 genes.
The model file names no subsystems; reactions are grouped by the subsystem or pathway that their identifiers have in BiGG, VMH, KEGG or MetaCyc, so a group may be only a fragment of its pathway.
The model names genes by KEGG entries, such as sje:AAV35_001515. These are probably homologs, not this organism's own genes.

1. 5-amino-6-(5-phosphoribitylamino)uracil phosphatase, EC 3.1.3.-, 3.1.3.104
   5-Amino-6--5-phosphoribitylaminouracil + H2O → 4--1-D-Ribitylamino-5-aminouracil + Phosphate  (cytosol)
   Genes: sje:AAV35_001515 or fpd:CTM68_09610 or erm:EYR00_04730 or ebm:SG0102_09960 or bso:BSNT_06749 or vhl:BME96_15615 or bha:BH0497

2. 5-amino-6-(D-ribitylamino)uracil butanedionetransferase, EC 2.5.1.78
   4--1-D-Ribitylamino-5-aminouracil + 3-4-dihydroxy-2-butanone4-phosphate → 6-7-Dimethyl-8--1-D-ribityllumazine + 2 H2O + Phosphate + H+  (cytosol)
   Genes: cdf:CD630_16970

3. 5-Amino-6-(5-Phosphoribitylamino)Uracil:Nadp+ 1'-Oxidoreductase, EC 1.1.1.193
   NADP + 5-Amino-6--5-phosphoribitylaminouracil ⇌ NADPH + H+ + 5-Amino-6--5-phosphoribosylaminouracil  (cytosol)
   Genes: cdf:CD630_17000

4. 3,4-Dihydroxy-2-butanone 4-phosphate synthase, EC 4.1.99.12
   D-Ribulose5-phosphate → 3-4-dihydroxy-2-butanone4-phosphate + Formate + H+  (cytosol)
   Genes: cdf:CD630_16980

5. GTP 7,8-8,9-dihydrolase (diphosphate-forming), EC 3.5.4.25
   3 H2O + GTP → PPi + Formate + 3 H+ + 2,5-Diamino-6-(5'-phosphoribosylamino)-4-pyrimidineone  (cytosol)
   Genes: cdf:CD630_16980 or arn:CGK93_10245

6. 2,5-Diamino-6-hydroxy-4-(5-phosphoribosylamino)-pyrimidine 2-aminohydrolase, EC 3.5.4.26
   2,5-Diamino-6-(5'-phosphoribosylamino)-4-pyrimidineone + H2O + H+ → 5-Amino-6--5-phosphoribosylaminouracil + NH3  (cytosol)
   Genes: cdf:CD630_17000

7. ATP:riboflavin 5'-phosphotransferase, EC 2.7.1.26
   Riboflavin + ATP ⇌ ADP + FMN  (cytosol)
   Genes: fsa:C5Q98_01020 or fpla:A4U99_08190 or cdf:CD630_13150 or sbr:SY1_23010

8. ATP:FMN adenylyltransferase, EC 2.7.7.2
   ATP + FMN → PPi + FAD  (cytosol)
   Genes: fsa:C5Q98_01020 or fpla:A4U99_08190 or cdf:CD630_13150 or sbr:SY1_23010

9. Fmn Hydrolase, EC 3.1.3.-, 3.1.3.102, 3.1.3.2
   H2O + FMN → Phosphate + H+ + Riboflavin  (cytosol)
   Genes: erm:EYR00_04730 or ebm:SG0102_09960

Genes: sje:AAV35_001515, fpd:CTM68_09610, erm:EYR00_04730, ebm:SG0102_09960, bso:BSNT_06749, vhl:BME96_15615, bha:BH0497, cdf:CD630_17000, fsa:C5Q98_01020, fpla:A4U99_08190, cdf:CD630_13150, sbr:SY1_23010, cdf:CD630_16980, arn:CGK93_10245, cdf:CD630_16970

Subsystem: Riboflavin metabolism